One subsystem of Gut microbiome atlas model msp_0086, a genome-scale metabolic model of [Clostridium] symbiosum (metagenomic species pangenome msp_0086): 5 reactions.
The model file names no subsystems; reactions are grouped by the subsystem or pathway that their identifiers have in BiGG, VMH, KEGG or MetaCyc, so a group may be only a fragment of its pathway.

- H2O + 2-Hydroxy-6-oxoocta-2,4,7-trienoate -> H+ + Acrylate + Oxopent-4-enoate in the cytosol. 2-Hydroxy-6-oxoocta-2,4,7-trienoate formylhydrolase (EC 3.7.1.9), no gene assigned.
- Acetyl-CoA + Acrylate <-> Acetate + Acrylyl-CoA in the cytosol. rxn03799 (EC 2.8.3.12), no gene assigned.
- Acetate + Lactoyl-CoA <-> Acetyl-CoA + L-Lactate in the cytosol. rxn03798 (EC 2.8.3.1), no gene assigned.
- H2O + Acrylamide -> NH3 + Acrylate in the cytosol. AMID5 (EC 3.5.1.4), no gene assigned.
- NH3 + PACT -> 2 H2O + H+ + Benzyl cyanide in the cytosol. phenylacetonitrile aminohydrolase (EC 3.5.5.1), no gene assigned.

Subsystem: Styrene degradation